Escherichia coli str. K-12 substr. MG1655 merged with RP_model_1_1 (brsynth/rptools): kegg:Lysine degradation
Organism: Escherichia coli K-12
5 reactions and 7 genes.
The model file names no subsystems; reactions are grouped by the subsystem or pathway that their identifiers have in BiGG, VMH, KEGG or MetaCyc, so a group may be only a fragment of its pathway.

1. R2460D271, EC 4.2.1.150, 4.2.1.17, 4.2.1.55
   H2O + (2E)-butenoyl-CoA ⇌ (3S)-hydroxybutanoyl-CoA  (cytoplasm)
   Genes: FADB_ECOLI or FADJ_ECOLI

2. RDE884053, EC 1.1.1.35
   (3S)-hydroxybutanoyl-CoA + NAD(+) → H(+) + NADH + acetoacetyl-CoA  (cytoplasm)
   Genes: FADB_ECOLI or FADJ_ECOLI

3. R43732CB3_1, EC 2.3.1.9
   CoA + acetoacetyl-CoA ⇌ 2 acetyl-CoA  (cytoplasm)
   Genes: ATOB_ECOLI

4. R43732CB3_2, EC 2.3.1.9
   CoA + acetoacetyl-CoA → 2 acetyl-CoA  (cytoplasm)
   Genes: FADA_ECOLI or FADI_ECOLI

5. RC856C6A, EC 4.1.1.18
   H(+) + L-lysine → CO2 + cadaverine  (cytoplasm)
   Genes: DCLZ_ECOLI or LDCI_ECOLI

Genes: FADB_ECOLI, FADJ_ECOLI, ATOB_ECOLI, FADA_ECOLI, FADI_ECOLI, DCLZ_ECOLI, LDCI_ECOLI